Pyruvate metabolism in an organism or community that the file does not name
Subsystem of bin.3.permissive (franciscozorrilla/metaGEM), a genome-scale metabolic model of an organism or community that the file does not name. It holds 6 reactions and 7 genes.
The model file names no subsystems; reactions are grouped by the subsystem or pathway that their identifiers have in BiGG, VMH, KEGG or MetaCyc, so a group may be only a fragment of its pathway.

1. Acetate kinase (ACKr), EC 2.7.2.15
   Acetate + ATP ⇌ Acetyl phosphate + ADP  (cytosol)
   Genes: NODE_381_length_1606_cov_4_194713

2. Phosphotransacetylase (PTAr), EC 2.3.1.8
   Acetyl-CoA + Phosphate ⇌ Acetyl phosphate + CoA  (cytosol)
   Genes: NODE_206_length_2788_cov_3_645079

3. Aldose reductase (acetol) (ALR3)
   Acetol + H+ + NADPH → (S)-Propane-1,2-diol + NADP+  (cytosol)

4. Sodium transport out via ABC system (NAabcO), EC 3.6.3.15, 3.6.3.7
   ATP [cytosol] + H2O [cytosol] + Sodium [cytosol] → ADP [cytosol] + H+ [cytosol] + Phosphate [cytosol] + Sodium [extracellular space]
   Genes: NODE_470_length_1260_cov_2_707054

5. Oxaloacetate decarboxylase (OAADC), EC 4.1.1.3
   H+ + Oxaloacetate → CO2 + Pyruvate  (cytosol)
   Genes: NODE_308_length_1998_cov_3_990736 or NODE_71_length_4770_cov_3_810604

6. Pyruvate formate lyase (PFL), EC 2.3.1.54
   CoA + Pyruvate → Acetyl-CoA + Formate  (cytosol)
   Genes: NODE_186_length_3009_cov_2_969194 or NODE_388_length_1573_cov_5_808300

Genes: NODE_381_length_1606_cov_4_194713, NODE_470_length_1260_cov_2_707054, NODE_308_length_1998_cov_3_990736, NODE_71_length_4770_cov_3_810604, NODE_186_length_3009_cov_2_969194, NODE_388_length_1573_cov_5_808300, NODE_206_length_2788_cov_3_645079